Pathway: Biotin metabolism - Staphylococcus aureus Bmb9393 (MRSA)
KEGG pathway saur00780
Organism: Staphylococcus aureus Bmb9393 (MRSA) (Prokaryotes > Bacteria > Bacilli > Staphylococcus)
Projected from a reference pathway through KEGG orthologs, so not all of it need apply to this organism.
Class: Metabolism > Metabolism of cofactors and vitamins

Biotin (vitamin H or vitamin B7) is the essential cofactor of biotin-dependent carboxylases, such as pyruvate carboxylase and acetyl-CoA carboxylase. Mammals cannot synthesize biotin, while in bacteria, fungi, and plants it is synthesized from pimelate thioester through different pathways. In E. coli and many organisms, pimelate thioester is derived from malonyl-ACP. The pathway starts with the methylation to malonyl-ACP methyl ester, followed by the fatty acid chain elongation cycle to form pimeloyl-ACP methyl ester, which is then demethylated to form pimeloyl-ACP. Pimeloyl-ACP is converted to biotin through the final four steps in the biotin bicyclic ring assembly, which are conserved among biotin-producing organisms. In B. subtilis, biotin is derived from pimeloyl-ACP formed by oxidative cleavage of long-chain acyl-ACPs. Some bacteria synthesize biotin from pimeloyl-CoA derived from pimelate. Biotin is covalently attached to biotin-dependent carboxylase by biotin protein ligase, also known as holocarboxylase synthase in mammals, to form an active holocarboxylase. After degradation of the biotinylated carboxylase into biocytin, it is further degraded by biotinidase to release free biotin, which is recycled in holocarboxylase synthesis. Biotin is catabolized by beta-oxidation of the valeric acid side chain or oxidation of sulfur in the heterocyclic ring.

Biotin biosynthesis, pimeloyl-ACP/CoA => biotin (module M00123, complete in this genome):
(1) Pimeloyl-[acyl-carrier protein] => 8-Amino-7-oxononanoate. Pimeloyl-[acyl-carrier protein] + L-Alanine <=> 8-Amino-7-oxononanoate + Acyl-carrier protein + CO2 (R10124, EC 2.3.1.47). Catalysed by 8-amino-7-oxononanoate synthase: SABB_01251.
(2) New starting compound: Pimeloyl-CoA => 8-Amino-7-oxononanoate. Pimeloyl-CoA + L-Alanine <=> 8-Amino-7-oxononanoate + CoA + CO2 (R03210, EC 2.3.1.47). Catalysed by 8-amino-7-oxononanoate synthase: SABB_01251.
(3) 8-Amino-7-oxononanoate => 7,8-Diaminononanoate. S-Adenosyl-L-methionine + 8-Amino-7-oxononanoate <=> S-Adenosyl-4-methylthio-2-oxobutanoate + 7,8-Diaminononanoate (R03231, EC 2.6.1.62). Catalysed by adenosylmethionine---8-amino-7-oxononanoate aminotransferase: bioA (SABB_01249).
(4) 7,8-Diaminononanoate => Dethiobiotin. ATP + 7,8-Diaminononanoate + CO2 <=> ADP + Orthophosphate + Dethiobiotin (R03182, EC 6.3.3.3). Catalysed by dethiobiotin synthetase: bioD (SABB_02992).
(5) Dethiobiotin => Biotin. Dethiobiotin + Sulfur donor + 2 S-Adenosyl-L-methionine + 2 e- + 2 H+ <=> Biotin + 2 L-Methionine + 2 5'-Deoxyadenosine (R01078, EC 2.8.1.6). Catalysed by biotin synthase: bioB (SABB_01250).

Pimeloyl-ACP biosynthesis, BioC-BioH pathway, malonyl-ACP => pimeloyl-ACP (module M00572, partly present):
(1) Malonyl-[acyl-carrier protein] => Malonyl-[acp] methyl ester. Reaction R09543. No gene is listed for this step.
(2) Malonyl-[acp] methyl ester => 3-Ketoglutaryl-[acp] methyl ester. Malonyl-[acp] methyl ester + Malonyl-[acyl-carrier protein] <=> 3-Ketoglutaryl-[acp] methyl ester + CO2 + Acyl-carrier protein (R10115, EC 2.3.1.179). Catalysed by 3-oxoacyl-[acyl-carrier-protein] synthase II: fabF (SABB_00951).
(3) 3-Ketoglutaryl-[acp] methyl ester => 3-Hydroxyglutaryl-[acp] methyl ester. 3-Ketoglutaryl-[acp] methyl ester + NADPH + H+ <=> 3-Hydroxyglutaryl-[acp] methyl ester + NADP+ (R10116, EC 1.1.1.100). Catalysed by 3-oxoacyl-[acyl-carrier protein] reductase: SABB_00226, SABB_06140.
(4) 3-Hydroxyglutaryl-[acp] methyl ester => Enoylglutaryl-[acp] methyl ester. 3-Hydroxyglutaryl-[acp] methyl ester <=> Enoylglutaryl-[acp] methyl ester + H2O (R10117, EC 4.2.1.59). Catalysed by 3-hydroxyacyl-[acyl-carrier-protein] dehydratase: fabZ (SABB_02424).
(5) Enoylglutaryl-[acp] methyl ester => Glutaryl-[acp] methyl ester. Enoylglutaryl-[acp] methyl ester + NADPH + H+ <=> Glutaryl-[acp] methyl ester + NADP+ (R10118, EC 1.3.1.10). Catalysed by enoyl-[acyl-carrier protein] reductase I: fabI (SABB_00979).
(6) Glutaryl-[acp] methyl ester => 3-Ketopimeloyl-[acp] methyl ester. Glutaryl-[acp] methyl ester + Malonyl-[acyl-carrier protein] <=> 3-Ketopimeloyl-[acp] methyl ester + CO2 + Acyl-carrier protein (R10119, EC 2.3.1.179). Catalysed by 3-oxoacyl-[acyl-carrier-protein] synthase II: fabF.
(7) 3-Ketopimeloyl-[acp] methyl ester => 3-Hydroxypimeloyl-[acp] methyl ester. 3-Ketopimeloyl-[acp] methyl ester + NADPH + H+ <=> 3-Hydroxypimeloyl-[acp] methyl ester + NADP+ (R10120, EC 1.1.1.100). Catalysed by 3-oxoacyl-[acyl-carrier protein] reductase: SABB_00226, SABB_06140.
(8) 3-Hydroxypimeloyl-[acp] methyl ester => Enoylpimeloyl-[acp] methyl ester. 3-Hydroxypimeloyl-[acp] methyl ester <=> Enoylpimeloyl-[acp] methyl ester + H2O (R10121, EC 4.2.1.59). Catalysed by 3-hydroxyacyl-[acyl-carrier-protein] dehydratase: fabZ.
(9) Enoylpimeloyl-[acp] methyl ester => Pimeloyl-[acyl-carrier protein] methyl ester. Enoylpimeloyl-[acp] methyl ester + NADPH + H+ <=> Pimeloyl-[acyl-carrier protein] methyl ester + NADP+ (R10122, EC 1.3.1.10). Catalysed by enoyl-[acyl-carrier protein] reductase I: fabI.
(10) Pimeloyl-[acyl-carrier protein] methyl ester => Pimeloyl-[acyl-carrier protein]. Reaction R09725. No gene is listed for this step.

Further reactions:
- Pimelate => Pimeloyl-CoA. ATP + Pimelate + CoA <=> AMP + Diphosphate + Pimeloyl-CoA (R03209, EC 6.2.1.14). Catalysed by 6-carboxyhexanoate--CoA ligase: bioW (SABB_02993).
- 8-Amino-7-(carboxyamino)nonanoate => Dethiobiotin. 8-Amino-7-(carboxyamino)nonanoate + ATP <=> Dethiobiotin + ADP + Orthophosphate (R12934, EC 6.3.3.3). Catalysed by dethiobiotin synthetase: bioD.
- Biotin => Biotinyl-5'-AMP. ATP + Biotin <=> Diphosphate + Biotinyl-5'-AMP (R01074, EC 6.3.4.15). Catalysed by BirA family transcriptional regulator, biotin operon repressor / biotin---[acetyl-CoA-carboxylase] ligase: birA (SABB_00059).
- Biotinyl-5'-AMP => Holo-[carboxylase]. Biotinyl-5'-AMP + Apo-[carboxylase] <=> AMP + Holo-[carboxylase] (R05145, EC 6.3.4.15). Catalysed by BirA family transcriptional regulator, biotin operon repressor / biotin---[acetyl-CoA-carboxylase] ligase: birA.

Modules complete in this genome:
- Biotin biosynthesis, pimeloyl-ACP/CoA => biotin (M00123)
- Biotin biosynthesis, BioW pathway, pimelate => pimeloyl-CoA => biotin (M00577)
